One subsystem of 525328.13 (emmamglass/bacterialvaginosis_interactions), a genome-scale metabolic model of Lactobacillus iners DSM 13335: 10 reactions and 9 genes.
The model file names no subsystems; reactions are grouped by the subsystem or pathway that their identifiers have in BiGG, VMH, KEGG or MetaCyc, so a group may be only a fragment of its pathway.
Gene identifiers with a prefix, such as fva:FV113G1_34140, appear to be sequence matches in KEGG and can belong to other species.

1. Gtp 8,9-Hydrolase, EC 3.5.4.16
   GTP + H2O → Formamidopyrimidine nucleoside triphosphate + H+  (cytosol)
   Genes: fva:FV113G1_34140 or lpl:lp_3297

2. Formamidopyrimidine Nucleoside Triphosphate Amidohydrolase, EC 3.5.4.16
   H2O + Formamidopyrimidine nucleoside triphosphate ⇌ Formate + 2,5-Diaminopyrimidine nucleoside triphosphate + H+  (cytosol)
   Genes: fva:FV113G1_34140 or lpl:lp_3297

3. 2,5-Diaminopyrimidine Nucleoside Triphosphate Mutase, EC 3.5.4.16
   2,5-Diaminopyrimidine nucleoside triphosphate ⇌ 2,5-Diamino-6-(5'-triphosphoryl-3',4'-trihydroxy-2'-oxopentyl)- amino-4-oxopyrimidine  (cytosol)
   Genes: fva:FV113G1_34140 or lpl:lp_3297

4. 2-Amino-4-Hydroxy-6-(Erythro-1,2,3-Trihydroxypropyl) Dihydropteridine Triphosphate Hydrolase, EC 3.5.4.16
   2,5-Diamino-6-(5'-triphosphoryl-3',4'-trihydroxy-2'-oxopentyl)- amino-4-oxopyrimidine → 7,8-Dihydroneopterin 3'-triphosphate + H2O  (cytosol)
   Genes: fva:FV113G1_34140 or lpl:lp_3297

5. 2-Amino-4-Hydroxy-6-(Erythro-1,2,3-Trihydroxypropyl) Dihydropteridine Triphosphate Phosphohydrolase (Alkaline Optimum), EC 3.1.3.1
   3 H2O + 7,8-Dihydroneopterin 3'-triphosphate → 3 Phosphate + 2 H+ + Dihydroneopterin  (cytosol)
   Genes: llm:llmg_1854 or pmo:Pmob_1448

6. Dihydroneopterin Aldolase, EC 4.1.2.25
   Dihydroneopterin ⇌ Glycolaldehyde + 6-hydroxymethyl dihydropterin  (cytosol)
   Genes: pdm:ADU72_1333

7. 2-Amino-4-hydroxy-6-hydroxymethyl-7,8-dihydropteridine:4-, EC 2.5.1.15
   ABEE + 6-hydroxymethyl dihydropterin ⇌ H2O + Dihydropteroate  (cytosol)
   Genes: gva:HMPREF0424_0665

8. 7,8-dihydrofolate synthetase, EC 6.3.2.12, 6.3.2.17
   ATP + L-Glutamate + Dihydropteroate → ADP + Phosphate + H+ + Dihydrofolate  (cytosol)
   Genes: ljo:LJ_0959 or lre:Lreu_1277

9. 2-amino-4-hydroxy-6-hydroxymethyldihydropteridine diphosphokinase, EC 2.7.6.3
   ATP + 6-hydroxymethyl dihydropterin ⇌ AMP + 2 H+ + 2-Amino-4-hydroxy-6-hydroxymethyl-7-8-dihydropteridinediphosphate  (cytosol)
   Genes: gva:HMPREF0424_0664

10. (2-amino-4-hydroxy-7,8-dihydropteridin-6-yl)methyl-diphosphate:4-aminobenzoate 2-amino-4-hydroxydihydropteridine-6-methenyltransferase, EC 2.5.1.15
   ABEE + 2-Amino-4-hydroxy-6-hydroxymethyl-7-8-dihydropteridinediphosphate → Dihydropteroate + PPi  (cytosol)
   Genes: gva:HMPREF0424_0665

Subsystem: Folate biosynthesis